Enterobacter-Hormaechei (paromita98/RECONSTRUCTION-OF-GENOME-SCALE-METABOLIC-MODEL): D-galactose detoxification
Organism: Enterobacter hormaechei
7 reactions and 3 genes.

reaction | equation | compartment | EC | gene rule | PMID
rxn00214_c0: UDPglucose 4-epimerase | UDP-glucose <-> UDP-galactose | cytosol | 5.1.3.2 | NZ_CP035385_1_1355897_1354884 | -
rxn00355_c0: UTP:alpha-D-galactose-1-phosphate uridylyltransferase | UTP + D-Galactose 1-phosphate <-> PPi + UDP-galactose | cytosol | 2.7.7.64, 2.7.7.10 | NZ_CP035385_1_1354871_1353837 | -
rxn00295_c0: UDP-N-acetyl-D-glucosamine 4-epimerase | UDP-N-acetylglucosamine <-> UDP-N-acetyl-D-galactosamine | cytosol | 5.1.3.2 | NZ_CP035385_1_1355897_1354884 | -
rxn00808_c0: ATP:D-galactose 1-phosphotransferase | ATP + Galactose -> H+ + ADP + D-Galactose 1-phosphate | cytosol | 2.7.1.6 | NZ_CP035385_1_1353822_1352677 | -
rxn02138_c0: dTDPglucose 4-epimerase | dTDPglucose <-> dTDP-galactose | cytosol | 5.1.3.2 | NZ_CP035385_1_1355897_1354884 | -
rxn15120_c0: ATP:D-galactose 1-phosphotransferase | ATP + beta D-Galactose -> H+ + ADP + D-Galactose 1-phosphate | cytosol | 2.7.1.6 | NZ_CP035385_1_1353822_1352677 | -
rxn15121_c0: ATP:D-galactose 1-phosphotransferase | ATP + alpha-D-Galactose -> H+ + ADP + D-Galactose 1-phosphate | cytosol | 2.7.1.6 | NZ_CP035385_1_1353822_1352677 | -

Genes: NZ_CP035385_1_1355897_1354884, NZ_CP035385_1_1354871_1353837, NZ_CP035385_1_1353822_1352677